Pathway: Carbon metabolism - Nomascus leucogenys (northern white-cheeked gibbon)
KEGG pathway nle01200
Organism: Nomascus leucogenys (northern white-cheeked gibbon) (Eukaryotes > Animals > Mammals > Primates)
Projected from a reference pathway through KEGG orthologs, so not all of it need apply to this organism.
Class: Pathway map

[Pentose phosphate pathway (Pentose phosphate cycle) (module M00004, complete in this genome)]
1) beta-D-Glucose 6-phosphate => D-Glucono-1,5-lactone 6-phosphate. beta-D-Glucose 6-phosphate + NADP+ <=> D-Glucono-1,5-lactone 6-phosphate + NADPH + H+ (R02736, EC 1.1.1.363, 1.1.1.49). Catalysed by glucose-6-phosphate 1-dehydrogenase: G6PD (100590496); hexose-6-phosphate dehydrogenase: H6PD (100588208). Alternatively: beta-D-Glucose 6-phosphate + NAD+ <=> D-Glucono-1,5-lactone 6-phosphate + NADH + H+ (R10907, EC 1.1.1.363). Catalysed by glucose-6-phosphate 1-dehydrogenase: G6PD.
2) D-Glucono-1,5-lactone 6-phosphate => 6-Phospho-D-gluconate. D-Glucono-1,5-lactone 6-phosphate + H2O <=> 6-Phospho-D-gluconate (R02035, EC 3.1.1.31). Catalysed by 6-phosphogluconolactonase: PGLS (100595560); hexose-6-phosphate dehydrogenase: H6PD.
3) 6-Phospho-D-gluconate => D-Ribulose 5-phosphate. 6-Phospho-D-gluconate + NADP+ <=> D-Ribulose 5-phosphate + CO2 + NADPH + H+ (R01528, EC 1.1.1.44). Catalysed by 6-phosphogluconate dehydrogenase: PGD (100598383). Alternatively: 6-Phospho-D-gluconate + NAD+ <=> D-Ribulose 5-phosphate + CO2 + NADH + H+ (R10221, EC 1.1.1.343). Catalysed by 6-phosphogluconate dehydrogenase: PGD.
4) D-Ribulose 5-phosphate <=> D-Xylulose 5-phosphate (R01529, EC 5.1.3.1). Catalysed by ribulose-phosphate 3-epimerase: RPE (100594977), RPEL1 (100599289).
5) From the product of step 3: D-Ribulose 5-phosphate <=> D-Ribose 5-phosphate. D-Ribose 5-phosphate <=> D-Ribulose 5-phosphate (R01056, EC 5.3.1.6). Catalysed by ribose 5-phosphate isomerase A: RPIA (100590643).
6) D-Ribose 5-phosphate + D-Xylulose 5-phosphate <=> Sedoheptulose 7-phosphate + D-Glyceraldehyde 3-phosphate. Sedoheptulose 7-phosphate + D-Glyceraldehyde 3-phosphate <=> D-Ribose 5-phosphate + D-Xylulose 5-phosphate (R01641, EC 2.2.1.1). Catalysed by transketolase: TKTL1 (100594212), TKTL2 (100596468), TKT (100600646), 100604176.
7) Sedoheptulose 7-phosphate + D-Glyceraldehyde 3-phosphate <=> D-Erythrose 4-phosphate + D-Fructose 6-phosphate (R08575, EC 2.2.1.2). Catalysed by transaldolase: TALDO1 (100606637).
8) D-Erythrose 4-phosphate + D-Xylulose 5-phosphate <=> D-Fructose 6-phosphate + D-Glyceraldehyde 3-phosphate. D-Fructose 6-phosphate + D-Glyceraldehyde 3-phosphate <=> D-Erythrose 4-phosphate + D-Xylulose 5-phosphate (R01067, EC 2.2.1.1). Catalysed by transketolase: TKTL1, TKTL2, TKT, 100604176.
9) D-Fructose 6-phosphate <=> alpha-D-Glucose 6-phosphate. alpha-D-Glucose 6-phosphate <=> D-Fructose 6-phosphate (R13199, EC 5.3.1.9). Catalysed by glucose-6-phosphate isomerase: GPI (100584474).
10) alpha-D-Glucose 6-phosphate <=> beta-D-Glucose 6-phosphate (R02739, EC 5.3.1.9). Catalysed by glucose-6-phosphate isomerase: GPI.

[Glycolysis (Embden-Meyerhof pathway), glucose => pyruvate (module M00001, complete in this genome)]
1) alpha-D-Glucose => alpha-D-Glucose 6-phosphate. ATP + alpha-D-Glucose <=> ADP + alpha-D-Glucose 6-phosphate (R01786, EC 2.7.1.1, 2.7.1.2). Catalysed by hexokinase: HK3 (100591401), HK2 (100593006), HKDC1 (100595352), HK1 (100595917); glucokinase: GCK (100591653). Alternatively: alpha-D-Glucose + ADP <=> alpha-D-Glucose 6-phosphate + AMP (R09085, EC 2.7.1.147). Catalysed by ADP-dependent glucokinase: ADPGK (100596634).
2) alpha-D-Glucose 6-phosphate <=> D-Fructose 6-phosphate. Reaction R13199 (GPI), as in step 9 of module M00004.
3) D-Fructose 6-phosphate => D-Fructose 1,6-bisphosphate. ATP + D-Fructose 6-phosphate <=> ADP + D-Fructose 1,6-bisphosphate (R00756, EC 2.7.1.11). Catalysed by 6-phosphofructokinase 1: 100582114, PFKM (100587636), PFKP (100601116), PFKL (115833153).
4) D-Fructose 1,6-bisphosphate <=> Glycerone phosphate + D-Glyceraldehyde 3-phosphate (R01068, EC 4.1.2.13). Catalysed by fructose-bisphosphate aldolase, class I: ALDOC (100592948), ALDOB (100599436), ALDOA (115830359).
5) Glycerone phosphate <=> D-Glyceraldehyde 3-phosphate. D-Glyceraldehyde 3-phosphate <=> Glycerone phosphate (R01015, EC 5.3.1.1). Catalysed by triosephosphate isomerase (TIM): TPI1 (100593490).
6) D-Glyceraldehyde 3-phosphate <=> 3-Phospho-D-glyceroyl phosphate. D-Glyceraldehyde 3-phosphate + Orthophosphate + NAD+ <=> 3-Phospho-D-glyceroyl phosphate + NADH + H+ (R01061, EC 1.2.1.12). Catalysed by glyceraldehyde 3-phosphate dehydrogenase (phosphorylating): GAPDH (100583761), 115832285.
7) 3-Phospho-D-glyceroyl phosphate <=> 3-Phospho-D-glycerate. ATP + 3-Phospho-D-glycerate <=> ADP + 3-Phospho-D-glyceroyl phosphate (R01512, EC 2.7.2.3). Catalysed by phosphoglycerate kinase: PGK1 (100586287), PGK2 (100593373).
8) 3-Phospho-D-glycerate <=> 2-Phospho-D-glycerate. 2-Phospho-D-glycerate <=> 3-Phospho-D-glycerate (R01518, EC 5.4.2.11). Catalysed by 2,3-bisphosphoglycerate-dependent phosphoglycerate mutase: PGAM1 (100587552), PGAM2 (100588293).
9) 2-Phospho-D-glycerate <=> Phosphoenolpyruvate. 2-Phospho-D-glycerate <=> Phosphoenolpyruvate + H2O (R00658, EC 4.2.1.11). Catalysed by enolase 1/2/3: ENO3 (100590148), 100593778, ENO2 (100600313), ENO1 (100602229); enolase 4: ENO4 (100584866).
10) Phosphoenolpyruvate => Pyruvate. ATP + Pyruvate <=> ADP + Phosphoenolpyruvate (R00200, EC 2.7.1.40). Catalysed by pyruvate kinase: PKM (100600169); pyruvate kinase isozymes R/L: PKLR (100579676).

[Citrate cycle (TCA cycle, Krebs cycle) (module M00009, complete in this genome)]
1) Acetyl-CoA + Oxaloacetate <=> Citrate. Citrate + CoA <=> Acetyl-CoA + H2O + Oxaloacetate (R00351, EC 2.3.3.1). Catalysed by citrate synthase: CS (100587642).
2) Citrate => Isocitrate. Citrate <=> cis-Aconitate + H2O (R01325, EC 4.2.1.3). Catalysed by aconitate hydratase: ACO2 (100598337), ACO1 (100607117). Then: Isocitrate <=> cis-Aconitate + H2O (R01900, EC 4.2.1.3). Catalysed by aconitate hydratase: ACO2, ACO1. Alternatively: Citrate <=> Isocitrate (R01324, EC 4.2.1.3). Catalysed by aconitate hydratase: ACO2, ACO1.
3) Isocitrate => 2-Oxoglutarate. Isocitrate + NADP+ <=> Oxalosuccinate + NADPH + H+ (R01899, EC 1.1.1.42). Catalysed by isocitrate dehydrogenase: IDH1 (100591675), IDH2 (100593459). Then: Oxalosuccinate <=> 2-Oxoglutarate + CO2 (R00268, EC 1.1.1.42). Catalysed by isocitrate dehydrogenase: IDH1, IDH2. Alternatively: Isocitrate + NADP+ <=> 2-Oxoglutarate + CO2 + NADPH + H+ (R00267, EC 1.1.1.42). Catalysed by isocitrate dehydrogenase: IDH1, IDH2. Alternatively: Isocitrate + NAD+ <=> 2-Oxoglutarate + CO2 + NADH + H+ (R00709, EC 1.1.1.41). Catalysed by isocitrate dehydrogenase (NAD+): IDH3B (100590336), IDH3G (100593540), IDH3A (100606177).
4) 2-Oxoglutarate + Enzyme N6-(lipoyl)lysine => [Dihydrolipoyllysine-residue succinyltransferase] S-succinyldihydrolipoyllysine. 2-Oxoglutarate + Thiamin diphosphate <=> 3-Carboxy-1-hydroxypropyl-ThPP + CO2 (R00621, EC 1.2.4.2). Catalysed by 2-oxoglutarate dehydrogenase E1 component: OGDH (100592225), OGDHL (100607305). Then: 3-Carboxy-1-hydroxypropyl-ThPP + Enzyme N6-(lipoyl)lysine <=> [Dihydrolipoyllysine-residue succinyltransferase] S-succinyldihydrolipoyllysine + Thiamin diphosphate (R03316, EC 1.2.4.2). Catalysed by 2-oxoglutarate dehydrogenase E1 component: OGDH, OGDHL. Alternatively: 2-Oxoglutarate + Enzyme N6-(lipoyl)lysine <=> [Dihydrolipoyllysine-residue succinyltransferase] S-succinyldihydrolipoyllysine + CO2 (R01700, EC 1.2.4.2). Catalysed by 2-oxoglutarate dehydrogenase E1 component: OGDH, OGDHL.
5) [Dihydrolipoyllysine-residue succinyltransferase] S-succinyldihydrolipoyllysine => Succinyl-CoA + Enzyme N6-(dihydrolipoyl)lysine. Succinyl-CoA + Enzyme N6-(dihydrolipoyl)lysine <=> CoA + [Dihydrolipoyllysine-residue succinyltransferase] S-succinyldihydrolipoyllysine (R02570, EC 2.3.1.61). Catalysed by 2-oxoglutarate dehydrogenase E2 component (dihydrolipoamide succinyltransferase): DLST (100582804).
6) Enzyme N6-(dihydrolipoyl)lysine => Enzyme N6-(lipoyl)lysine. Enzyme N6-(dihydrolipoyl)lysine + NAD+ <=> Enzyme N6-(lipoyl)lysine + NADH + H+ (R07618, EC 1.8.1.4). Catalysed by dihydrolipoyl dehydrogenase: DLD (100582270).
7) Succinyl-CoA <=> Succinate. GTP + Succinate + CoA <=> GDP + Orthophosphate + Succinyl-CoA (R00432, EC 6.2.1.4). Catalysed by succinyl-CoA synthetase alpha subunit: SUCLG1 (100579244); succinyl-CoA synthetase beta subunit: SUCLA2 (100584620), SUCLG2 (100595372). Alternatively: ITP + Succinate + CoA <=> IDP + Orthophosphate + Succinyl-CoA (R00727, EC 6.2.1.4). Catalysed by succinyl-CoA synthetase alpha subunit: SUCLG1; succinyl-CoA synthetase beta subunit: SUCLA2, SUCLG2.
8) Succinate <=> Fumarate. Quinone + Succinate <=> Hydroquinone + Fumarate (R02164, EC 1.3.5.1). Catalysed by succinate dehydrogenase (ubiquinone) flavoprotein subunit: SDHA (100593202), 100600690, 101177207, 115833880, 115834056; succinate dehydrogenase (ubiquinone) iron-sulfur subunit: SDHB (100582706); succinate dehydrogenase (ubiquinone) cytochrome b560 subunit: SDHC (100607083); succinate dehydrogenase (ubiquinone) membrane anchor subunit: SDHD (100584747), 100590500.
9) Fumarate <=> (S)-Malate. (S)-Malate <=> Fumarate + H2O (R01082, EC 4.2.1.2). Catalysed by fumarate hydratase, class II: FH (100600492).
10) (S)-Malate <=> Oxaloacetate. (S)-Malate + NAD+ <=> Oxaloacetate + NADH + H+ (R00342, EC 1.1.1.37). Catalysed by malate dehydrogenase: MDH1 (100581689); malate dehydrogenase: MDH2 (100602020).

[Glycine cleavage system (module M00621, complete in this genome)]
1) Glycine + Lipoylprotein <=> [Protein]-S8-aminomethyldihydrolipoyllysine + CO2 (R03425, EC 1.4.4.2). Catalysed by glycine cleavage system P protein (glycine dehydrogenase): GLDC (100607394).
2) [Protein]-S8-aminomethyldihydrolipoyllysine + Tetrahydrofolate <=> Dihydrolipoylprotein + 5,10-Methylenetetrahydrofolate + Ammonia (R04125, EC 2.1.2.10). Catalysed by glycine cleavage system T protein (aminomethyltransferase): AMT (100605161).
3) Dihydrolipoylprotein => Lipoylprotein. Dihydrolipoylprotein + NAD+ <=> Lipoylprotein + NADH + H+ (R03815, EC 1.8.1.4). Catalysed by dihydrolipoyl dehydrogenase: DLD.
4) From the substrate of step 2: Glycine + Tetrahydrofolate => Ammonia + 5,10-Methylenetetrahydrofolate. Glycine + Tetrahydrofolate + NAD+ <=> 5,10-Methylenetetrahydrofolate + Ammonia + CO2 + NADH + H+ (R01221, EC 1.4.1.27). Catalysed by glycine cleavage system P protein (glycine dehydrogenase): GLDC; dihydrolipoyl dehydrogenase: DLD; glycine cleavage system T protein (aminomethyltransferase): AMT; glycine cleavage system H protein: GCSH (100586534).

[Serine biosynthesis, glycerate-3P => serine (module M00020, complete in this genome)]
1) 3-Phospho-D-glycerate => 3-Phosphonooxypyruvate. 3-Phospho-D-glycerate + NAD+ <=> 3-Phosphonooxypyruvate + NADH + H+ (R01513, EC 1.1.1.95). Catalysed by D-3-phosphoglycerate dehydrogenase / 2-oxoglutarate reductase: PHGDH (100580845).
2) 3-Phosphonooxypyruvate => O-Phospho-L-serine. O-Phospho-L-serine + 2-Oxoglutarate <=> 3-Phosphonooxypyruvate + L-Glutamate (R04173, EC 2.6.1.52). Catalysed by phosphoserine aminotransferase: PSAT1 (100595168).
3) O-Phospho-L-serine => L-Serine. O-Phospho-L-serine + H2O <=> L-Serine + Orthophosphate (R00582, EC 3.1.3.3). Catalysed by phosphoserine phosphatase: PSPH (100592537).

[Propanoyl-CoA metabolism, propanoyl-CoA => succinyl-CoA (module M00741, complete in this genome)]
1) Propanoyl-CoA => (S)-Methylmalonyl-CoA. ATP + Propanoyl-CoA + HCO3- <=> ADP + Orthophosphate + (S)-Methylmalonyl-CoA (R01859, EC 6.4.1.3). Catalysed by propionyl-CoA carboxylase alpha subunit: PCCA (100580637); propionyl-CoA carboxylase beta subunit: PCCB (100602191).
2) (S)-Methylmalonyl-CoA => (R)-Methylmalonyl-CoA. (R)-Methylmalonyl-CoA <=> (S)-Methylmalonyl-CoA (R02765, EC 5.1.99.1). Catalysed by methylmalonyl-CoA/ethylmalonyl-CoA epimerase: MCEE (100582694).
3) (R)-Methylmalonyl-CoA <=> Succinyl-CoA (R00833, EC 5.4.99.2). Catalysed by methylmalonyl-CoA mutase: MMUT (100597364).

[Reductive pentose phosphate cycle (Calvin cycle) (module M00165, partly present)]
1) CO2 + D-Ribulose 1,5-bisphosphate => 3-Phospho-D-glycerate. Reaction R00024. No gene is listed for this step.
2) 3-Phospho-D-glycerate <=> 3-Phospho-D-glyceroyl phosphate. Reaction R01512 (PGK1, PGK2), as in step 7 of module M00001.
3) 3-Phospho-D-glyceroyl phosphate <=> D-Glyceraldehyde 3-phosphate. Reaction R01061 (GAPDH, 115832285), as in step 6 of module M00001.
4) D-Glyceraldehyde 3-phosphate <=> Glycerone phosphate. Reaction R01015 (TPI1), as in step 5 of module M00001.
5) D-Glyceraldehyde 3-phosphate + Glycerone phosphate <=> D-Fructose 1,6-bisphosphate. Reaction R01068 (ALDOC, ALDOB, ALDOA), as in step 4 of module M00001.
6) D-Fructose 1,6-bisphosphate => D-Fructose 6-phosphate. D-Fructose 1,6-bisphosphate + H2O <=> D-Fructose 6-phosphate + Orthophosphate (R00762, EC 3.1.3.11). Catalysed by fructose-1,6-bisphosphatase I: FBP2 (100579897), FBP1 (100598420), 115835451.
7) D-Fructose 6-phosphate + D-Glyceraldehyde 3-phosphate <=> D-Erythrose 4-phosphate + D-Xylulose 5-phosphate. Reaction R01067 (TKTL1, TKTL2, TKT, 100604176), as in step 8 of module M00004.
8) D-Erythrose 4-phosphate + Glycerone phosphate => Sedoheptulose 1,7-bisphosphate. Sedoheptulose 1,7-bisphosphate <=> Glycerone phosphate + D-Erythrose 4-phosphate (R01829, EC 4.1.2.13). Catalysed by fructose-bisphosphate aldolase, class I: ALDOC, ALDOB, ALDOA.
9) From the product of step 7: D-Erythrose 4-phosphate + D-Fructose 6-phosphate <=> Sedoheptulose 7-phosphate + D-Glyceraldehyde 3-phosphate. Reaction R08575 (TALDO1), as in step 7 of module M00004.
10) From the product of step 8: Sedoheptulose 1,7-bisphosphate => Sedoheptulose 7-phosphate. Reaction R01845. No gene is listed for this step.
11) Sedoheptulose 7-phosphate + D-Glyceraldehyde 3-phosphate <=> D-Ribose 5-phosphate + D-Xylulose 5-phosphate. Reaction R01641 (TKTL1, TKTL2, TKT, 100604176), as in step 6 of module M00004.
12) D-Ribose 5-phosphate <=> D-Ribulose 5-phosphate. Reaction R01056 (RPIA), as in step 5 of module M00004.
13) From the product of step 11: D-Xylulose 5-phosphate <=> D-Ribulose 5-phosphate. Reaction R01529 (RPE, RPEL1), as in step 4 of module M00004.
14) D-Ribulose 5-phosphate => D-Ribulose 1,5-bisphosphate. Reaction R01523. No gene is listed for this step.

[Photorespiration (module M00532, partly present)]
1) D-Ribulose 1,5-bisphosphate => 2-Phosphoglycolate + 3-Phospho-D-glycerate. Reaction R03140. No gene is listed for this step.
2) 2-Phosphoglycolate => Glycolate. 2-Phosphoglycolate + H2O <=> Glycolate + Orthophosphate (R01334, EC 3.1.3.18). Catalysed by phosphoglycolate phosphatase: PGP (100607486).
3) Glycolate + Oxygen <=> Glyoxylate + Hydrogen peroxide (R00475, EC 1.1.3.15). Catalysed by (S)-2-hydroxy-acid oxidase: HAO2 (100605230), HAO1 (100607497).
4) Hydrogen peroxide => Oxygen. 2 Hydrogen peroxide <=> Oxygen + 2 H2O (R00009, EC 1.11.1.6). Catalysed by catalase: CAT (100584637).
5) From the product of step 3: Glyoxylate + L-Glutamate => 2-Oxoglutarate + Glycine. Glycine + 2-Oxoglutarate <=> Glyoxylate + L-Glutamate (R00372, EC 2.6.1.44). Catalysed by alanine-glyoxylate transaminase / (R)-3-amino-2-methylpropionate-pyruvate transaminase: AGXT2 (100607531); alanine-glyoxylate transaminase / serine-glyoxylate transaminase / serine-pyruvate transaminase: AGXT (100583132).
Alternative to step 5: Glyoxylate => Glycine. L-Alanine + Glyoxylate <=> Pyruvate + Glycine (R00369, EC 2.6.1.44). Catalysed by alanine-glyoxylate transaminase / (R)-3-amino-2-methylpropionate-pyruvate transaminase: AGXT2; alanine-glyoxylate transaminase / serine-glyoxylate transaminase / serine-pyruvate transaminase: AGXT.
6) Glycine => L-Serine. 5,10-Methylenetetrahydrofolate + Glycine + H2O <=> Tetrahydrofolate + L-Serine (R00945, EC 2.1.2.1). Catalysed by glycine hydroxymethyltransferase: SHMT1 (100600675), SHMT2 (100601978).
7) L-Serine + Glyoxylate <=> Hydroxypyruvate + Glycine (R00588, EC 2.6.1.45). Catalysed by alanine-glyoxylate transaminase / serine-glyoxylate transaminase / serine-pyruvate transaminase: AGXT.
8) Hydroxypyruvate => D-Glycerate. Reaction R01388 or R01392. No gene is listed for this step.
9) D-Glycerate => 3-Phospho-D-glycerate. Reaction R01514. No gene is listed for this step.
10) From the product of step 7: Glycine => Ammonia. Reaction R01221 (GLDC, DLD, AMT, GCSH), as in step 4 of module M00621.

[Malonate semialdehyde pathway, propanoyl-CoA => acetyl-CoA (module M00013, partly present)]
1) Propanoyl-CoA => Propenoyl-CoA. Electron-transferring flavoprotein + Propanoyl-CoA <=> Reduced electron-transferring flavoprotein + Propenoyl-CoA (R04432, EC 1.3.8.1). Catalysed by butyryl-CoA dehydrogenase: ACADS (100586242). Alternatively: Propanoyl-CoA + Oxygen <=> Propenoyl-CoA + Hydrogen peroxide (R12356, EC 1.3.3.6). Catalysed by acyl-CoA oxidase: ACOX3 (100590927), ACOX1 (100595934).
2) Propenoyl-CoA => 3-Hydroxypropionyl-CoA. 3-Hydroxypropionyl-CoA <=> Propenoyl-CoA + H2O (R03045, EC 4.2.1.17). Catalysed by enoyl-CoA hydratase: ECHS1 (100590909), 115834410.
3) 3-Hydroxypropionyl-CoA => 3-Hydroxypropanoate. 3-Hydroxypropanoate + CoA <=> 3-Hydroxypropionyl-CoA + H2O (R03158, EC 3.1.2.4). Catalysed by 3-hydroxyisobutyryl-CoA hydrolase: HIBCH (100593596).
4) 3-Hydroxypropanoate => 3-Oxopropanoate. Reaction R01608. No gene is listed for this step.
5) 3-Oxopropanoate => Acetyl-CoA. 3-Oxopropanoate + CoA + NAD+ <=> Acetyl-CoA + CO2 + NADH + H+ (R00705, EC 1.2.1.18, 1.2.1.27). Catalysed by malonate-semialdehyde dehydrogenase (acetylating) / methylmalonate-semialdehyde dehydrogenase: ALDH6A1 (100606200). Alternatively: 3-Oxopropanoate + CoA + NADP+ <=> Acetyl-CoA + CO2 + NADPH + H+ (R00706, EC 1.2.1.18). Catalysed by malonate-semialdehyde dehydrogenase (acetylating) / methylmalonate-semialdehyde dehydrogenase: ALDH6A1.

[C4-dicarboxylic acid cycle, NAD - malic enzyme type (module M00171, partly present)]
1) Phosphoenolpyruvate => Oxaloacetate. Reaction R00345. No gene is listed for this step.
2) Oxaloacetate <=> L-Aspartate. L-Aspartate + 2-Oxoglutarate <=> Oxaloacetate + L-Glutamate (R00355, EC 2.6.1.1). Catalysed by aspartate aminotransferase, cytoplasmic: GOT1 (100596785), GOT1L1 (100602424); aspartate aminotransferase, mitochondrial: GOT2 (100590519).
3) L-Aspartate <=> Oxaloacetate. Reaction R00355 (GOT1, GOT1L1, GOT2), as in step 2 of module M00171.
4) Oxaloacetate <=> (S)-Malate. Reaction R00342 (MDH1, MDH2), as in step 10 of module M00009.
5) (S)-Malate <=> Pyruvate. (S)-Malate + NAD+ <=> Pyruvate + CO2 + NADH + H+ (R00214, EC 1.1.1.38). Catalysed by malate dehydrogenase (oxaloacetate-decarboxylating): ME2 (100598473).
6) Pyruvate <=> L-Alanine. L-Alanine + 2-Oxoglutarate <=> Pyruvate + L-Glutamate (R00258, EC 2.6.1.2). Catalysed by alanine transaminase: GPT (100599113), GPT2 (100601247).
7) L-Alanine <=> Pyruvate. Reaction R00258 (GPT, GPT2), as in step 6 of module M00171.
8) Pyruvate => Phosphoenolpyruvate. Reaction R00206. No gene is listed for this step.

[Further reactions]
Crotonoyl-CoA <=> (S)-3-Hydroxybutanoyl-CoA. (S)-3-Hydroxybutanoyl-CoA <=> Crotonoyl-CoA + H2O (R03026, EC 4.2.1.17). Catalysed by enoyl-CoA hydratase: ECHS1, 115834410.
Acetoacetyl-CoA <=> Acetyl-CoA. 2 Acetyl-CoA <=> CoA + Acetoacetyl-CoA (R00238, EC 2.3.1.9). Catalysed by acetyl-CoA C-acetyltransferase: ACAT2 (100584626), ACAT1 (100597123).
(2S)-Ethylmalonyl-CoA <=> (2R)-Ethylmalonyl-CoA (R09979, EC 5.1.99.1). Catalysed by methylmalonyl-CoA/ethylmalonyl-CoA epimerase: MCEE.
Pyruvate => Oxaloacetate. ATP + Pyruvate + HCO3- <=> ADP + Orthophosphate + Oxaloacetate (R00344, EC 6.4.1.1). Catalysed by pyruvate carboxylase: PC (115834777).
D-Glycerate => 2-Phospho-D-glycerate. D-Glycerate + ATP <=> 2-Phospho-D-glycerate + ADP (R08572, EC 2.7.1.165). Catalysed by glycerate 2-kinase: GLYCTK (100579664).
Acetate => Acetyl-CoA. ATP + Acetate + CoA <=> AMP + Diphosphate + Acetyl-CoA (R00235, EC 6.2.1.1). Catalysed by acetyl-CoA synthetase: ACSS2 (100604921).
Glycerone => Glycerone phosphate. ATP + Glycerone <=> ADP + Glycerone phosphate (R01011, EC 2.7.1.29). Catalysed by triose/dihydroxyacetone kinase / FAD-AMP lyase (cyclizing): TKFC (100591351).
(S)-Malate <=> Pyruvate + CO2. (S)-Malate + NADP+ <=> Pyruvate + CO2 + NADPH + H+ (R00216, EC 1.1.1.40). Catalysed by malate dehydrogenase (oxaloacetate-decarboxylating)(NADP+): ME3 (100592916), ME1 (100601685).
D-Ribose 5-phosphate <=> 5-Phospho-alpha-D-ribose 1-diphosphate. ATP + D-Ribose 5-phosphate <=> AMP + 5-Phospho-alpha-D-ribose 1-diphosphate (R01049, EC 2.7.6.1). Catalysed by ribose-phosphate pyrophosphokinase: PRPS1 (100582020), PRPS2 (100585125), PRPS1L1 (100605807).
2-Oxoglutarate <=> L-Glutamate. L-Glutamate + NADP+ + H2O <=> 2-Oxoglutarate + Ammonia + NADPH + H+ (R00248, EC 1.4.1.3). Catalysed by glutamate dehydrogenase (NAD(P)+): 100587725, GLUD2 (100595269), GLUD1 (100601073).
Pyruvate => Acetyl-CoA. Pyruvate + CoA + NAD+ <=> Acetyl-CoA + CO2 + NADH + H+ (R00209, EC 1.2.1.104). Catalysed by pyruvate dehydrogenase E1 component subunit alpha: PDHA1 (100587584), PDHA2 (100595000); pyruvate dehydrogenase E1 component subunit beta: PDHB (100606854); dihydrolipoyl dehydrogenase: DLD; pyruvate dehydrogenase E2 component (dihydrolipoyllysine-residue acetyltransferase): DLAT (100581962).
Butanoyl-CoA => Crotonoyl-CoA. Butanoyl-CoA + FAD <=> FADH2 + Crotonoyl-CoA (R01175, EC 1.3.3.6, 1.3.8.1). Catalysed by acyl-CoA oxidase: ACOX3, ACOX1; butyryl-CoA dehydrogenase: ACADS.
2-Oxoglutarate => Succinyl-CoA. 2-Oxoglutarate + CoA + NAD+ <=> Succinyl-CoA + CO2 + NADH + H+ (R08549, EC 1.2.1.105). Catalysed by 2-oxoglutarate dehydrogenase E1 component: OGDH, OGDHL; dihydrolipoyl dehydrogenase: DLD; 2-oxoglutarate dehydrogenase E2 component (dihydrolipoamide succinyltransferase): DLST.
alpha-D-Glucose 6-phosphate <=> beta-D-Fructose 6-phosphate (R02740, EC 5.3.1.9). Catalysed by glucose-6-phosphate isomerase: GPI.
L-Serine => Ammonia + Pyruvate. L-Serine <=> Pyruvate + Ammonia (R00220, EC 4.3.1.17, 4.3.1.19). Catalysed by L-serine/L-threonine ammonia-lyase: SDS (100587504), SDSL (100590459).
Ammonia => Carbamoyl phosphate. 2 ATP + Ammonia + CO2 + H2O <=> 2 ADP + Orthophosphate + Carbamoyl phosphate (R00149, EC 6.3.4.16). Catalysed by carbamoyl-phosphate synthase (ammonia): CPS1 (100596216).
D-Gluconic acid => 6-Phospho-D-gluconate. ATP + D-Gluconic acid <=> ADP + 6-Phospho-D-gluconate (R01737, EC 2.7.1.12). Catalysed by gluconokinase: IDNK (100598237).
Formaldehyde => Formate. S-Formylglutathione + H2O <=> Formate + Glutathione (R00527, EC 3.1.2.12). Catalysed by S-formylglutathione hydrolase: ESD (100584735).
Formaldehyde => Formate. S-(Hydroxymethyl)glutathione + NAD+ <=> S-Formylglutathione + NADH + H+ (R06983, EC 1.1.1.284). Catalysed by S-(hydroxymethyl)glutathione dehydrogenase / alcohol dehydrogenase: ADH5 (100592499).
D-Glucono-1,5-lactone => D-Gluconic acid. D-Glucono-1,5-lactone + H2O <=> D-Gluconic acid (R01519, EC 3.1.1.17). Catalysed by gluconolactonase: RGN (100596884).

[Modules complete in this genome]
Serine biosynthesis, glycerate-3P => serine (M00020)
Citrate cycle, first carbon oxidation, oxaloacetate => 2-oxoglutarate (M00010)
Citrate cycle, second carbon oxidation, 2-oxoglutarate => oxaloacetate (M00011)
Glycolysis, core module involving three-carbon compounds (M00002)
Pentose phosphate pathway (Pentose phosphate cycle) (M00004)
PRPP biosynthesis, ribose-5P => PRPP (M00005)
Pentose phosphate pathway, oxidative phase, glucose-6P => ribulose-5P (M00006)
Glycolysis (Embden-Meyerhof pathway), glucose => pyruvate (M00001)
Pentose phosphate pathway, non-oxidative phase, fructose-6P => ribose-5P (M00007)
Citrate cycle (TCA cycle, Krebs cycle) (M00009)
Propanoyl-CoA metabolism, propanoyl-CoA => succinyl-CoA (M00741)
Glycine cleavage system (M00621)
Pyruvate oxidation, pyruvate => acetyl-CoA (M00307)
